Pathway: Teichoic acid biosynthesis - Aliivibrio fischeri ES114
KEGG pathway vfi00552
Organism: Aliivibrio fischeri ES114 (Prokaryotes > Bacteria > other Gammaproteobacteria > Aliivibrio)
Derived from the reference map by orthology, which does not show that the pathway is active here.
Class: Metabolism > Glycan biosynthesis and metabolism

Reactions
  di-trans,poly-cis-Undecaprenyl diphosphate => di-trans,poly-cis-Undecaprenyl phosphate. di-trans,poly-cis-Undecaprenyl diphosphate + H2O <=> di-trans,poly-cis-Undecaprenyl phosphate + Orthophosphate (R05627, EC 3.6.1.27). Catalysed by undecaprenyl-diphosphatase: bacA (VF_2245).
  UDP-N-acetyl-D-glucosamine + di-trans,poly-cis-Undecaprenyl phosphate => N-Acetyl-alpha-D-glucosaminyl-diphospho-ditrans,octacis-undecaprenol. UDP-N-acetyl-D-glucosamine + di-trans,poly-cis-Undecaprenyl phosphate <=> N-Acetyl-alpha-D-glucosaminyl-diphospho-ditrans,octacis-undecaprenol + UMP (R12859, EC 2.7.8.33). Catalysed by UDP-GlcNAc:undecaprenyl-phosphate/decaprenyl-phosphate GlcNAc-1-phosphate transferase: rfe (VF_0180).
  UDP-N-acetyl-alpha-D-glucosamine => UDP-2-acetamido-4-dehydro-2,6-dideoxyglucose. UDP-N-acetyl-alpha-D-glucosamine <=> UDP-2-acetamido-4-dehydro-2,6-dideoxyglucose + H2O (R10266, EC 4.2.1.135). Catalysed by UDP-N-acetylglucosamine 4,6-dehydratase: VF_0197.
